Path2Models BMID000000141505: Ubiquinone and other terpenoid-quinone biosynthesis
Organism: Citrobacter koseri (strain ATCC BAA-895 / CDC 4225-83 / SGSC4696)
29 reactions and 36 genes.
The model assigns no subsystems; reactions are grouped by the KEGG pathway of their KEGG reaction, so a group may be only a fragment of its pathway. Arrows are two-way because the pipeline did not curate directions.

- H2O + 1,4-dihydroxy-2-naphthoyl-CoA(4-) <-> H(+) + 4-(2'-carboxyphenyl)-4-oxobutyryl-CoA in the intracellular. 4-(2-carboxyphenyl)-4-oxobutanoyl-CoA dehydratase (cyclizing) (EC 4.1.3.36), encoded by menB or MetaCyc_GJ8L_528_MONOMER. KEGG R07263.
- diphosphate(3-) + AMP + 4-(2'-carboxyphenyl)-4-oxobutyryl-CoA <-> CoA + 2-succinatobenzoate + ATP in the intracellular. O-Succinylbenzoate:CoA ligase (AMP-forming) (EC 6.2.1.26), encoded by menE or MetaCyc_GJ8L_530_MONOMER. KEGG R04030.
- 2-succinatobenzoate + H2O <-> (1R,6R)-2-(3-carboxylatopropanoyl)-6-hydroxycyclohexa-2,4-diene-1-carboxylate in the intracellular. (1R,6R)-6-hydroxy-2-succinylcyclohexa-2,4-diene-1-carboxylate hydrolyase (2-succinylbenzoate-forming) (EC 4.2.1.113), encoded by menC or MetaCyc_GJ8L_529_MONOMER. KEGG R04031.
- (1R,6R)-2-(3-carboxylatopropanoyl)-6-hydroxycyclohexa-2,4-diene-1-carboxylate + pyruvate <-> 2-succinyl-5-enolpyruvyl-6-hydroxy-3-cyclohexene-1-carboxylate in the intracellular. 2-succinyl-6-hydroxy-2,4-cyclohexadiene-1-carboxylate synthase (EC 4.2.99.20), encoded by menH or MetaCyc_GJ8L_527_MONOMER. KEGG R08166.
- H(+) + 2-oxoglutarate + isochorismate(2-) <-> CO(2) + 2-succinyl-5-enolpyruvyl-6-hydroxy-3-cyclohexene-1-carboxylate in the intracellular. 2-succinyl-5-enolpyruvyl-6-hydroxy-3-cyclohexene-1-carboxylate synthase (EC 2.2.1.9), encoded by menD or MetaCyc_GJ8L_526_MONOMER. KEGG R08165.
- H(+) + 4-Hydroxy-3-polyprenylbenzoate <-> CO(2) + 2-Polyprenylphenol in the intracellular. 4-hydroxy-3-polyprenylbenzoate carboxy-lyase (EC 4.1.1.-), encoded by ubiD or ubiX or CKO_RS17545. KEGG R04985.
- H2O + NADP(+) + 2-Polyprenyl-6-hydroxyphenol <-> H(+) + dioxygen + 2-Polyprenylphenol + NADPH in the intracellular. 2-polyprenylphenol,NADPH:oxygen oxidoreductase (6-hydroxylating), encoded by ubiB. KEGG R08768.
- 3-(all-trans-octaprenyl)benzene-1,2-diol + H2O + NADP(+) <-> H(+) + 2-octaprenylphenol + dioxygen + NADPH in the intracellular. R04987 (EC 1.14.13.-), encoded by ubiB or MetaCyc_GJ8L_177_MONOMER. KEGG R04987.
- H(+) + 4-hydroxy-3-octaprenylbenzoate <-> CO(2) + 2-octaprenylphenol in the intracellular. 3-octaprenyl-4-hydroxybenzoate carboxy-lyase (EC 4.1.1.-), encoded by ubiD or ubiX or CKO_RS17545 or MetaCyc_GJ8L_183_MONOMER or MetaCyc_GJ8L_475_MONOMER. KEGG R04986.
- 1,4-dihydroxy-2-naphthoate + all-trans-Octaprenyl diphosphate <-> diphosphate(3-) + CO(2) + 2-Demethylmenaquinone in the intracellular. all-trans-polyprenyl diphosphate:1,4-dihydroxy-2-naphthoate polyprenyltransferase (EC 2.5.1.74), encoded by menA. KEGG R05617.
- H(+) + S-adenosyl-L-homocysteine + Menaquinone <-> S-adenosyl-L-methionine + 2-Demethylmenaquinone in the intracellular. S-adenosyl-L-methione:demethylmenaquinone methyltransferase (EC 2.1.1.163), encoded by ubiE. KEGG R04993.
- H(+) + S-adenosyl-L-homocysteine + 2-Polyprenyl-6-methoxyphenol <-> S-adenosyl-L-methionine + 2-Polyprenyl-6-hydroxyphenol in the intracellular. S-adenosyl-L-methionine:3-polyprenylcatechol 1-O-methyltransferase (EC 2.1.1.222), encoded by ubiG. KEGG R08769.
- H(+) + 2-methoxy-6-(all-trans-octaprenyl)phenol + S-adenosyl-L-homocysteine <-> S-adenosyl-L-methionine + 3-(all-trans-octaprenyl)benzene-1,2-diol in the intracellular. S-adenosyl-L-methionine:3-(all-trans-octaprenyl)benzene-1,2-diol 2-O-methyltransferase (EC 2.1.1.222, 2.1.1.64), encoded by ubiG or MetaCyc_GJ8L_542_MONOMER. KEGG R04988.
- S-adenosyl-L-homocysteine + Ubiquinone <-> S-adenosyl-L-methionine + 2-Polyprenyl-3-methyl-5-hydroxy-6-methoxy-1,4-benzoquinone in the intracellular. R08781 (EC 2.1.1.114, 2.1.1.64), encoded by ubiG. KEGG R08781.
- H2O + NADP(+) + 2-Polyprenyl-3-methyl-5-hydroxy-6-methoxy-1,4-benzoquinone <-> H(+) + dioxygen + NADPH + 2-Polyprenyl-3-methyl-6-methoxy-1,4-benzoquinone in the intracellular. R08775 (EC 1.14.13.-), encoded by ubiF. KEGG R08775.
- S-adenosyl-L-homocysteine + 2-Polyprenyl-3-methyl-6-methoxy-1,4-benzoquinone <-> S-adenosyl-L-methionine + 2-Polyprenyl-6-methoxy-1,4-benzoquinone in the intracellular. R08774 (EC 2.1.1.201), encoded by ubiE. KEGG R08774.
- H2O + 2-Polyprenyl-6-methoxy-1,4-benzoquinone <-> dioxygen + 2-Polyprenyl-6-methoxyphenol in the intracellular. R08773 (EC 1.14.13.-), encoded by ubiH. KEGG R08773.
- 2-methoxy-6-(all-trans-octaprenyl)phenol + dioxygen + NADPH <-> 6-methoxy-2-octaprenyl-1,4-benzoquinone + H2O + NADP(+) in the intracellular. R04989 (EC 1.14.13.-), encoded by ubiH. KEGG R04989.
- H(+) + S-adenosyl-L-homocysteine + 2-Octaprenyl-3-methyl-6-methoxy-1,4-benzoquinone <-> S-adenosyl-L-methionine + 6-methoxy-2-octaprenyl-1,4-benzoquinone in the intracellular. methyltransferase (EC 2.1.1.163, 2.1.1.201), encoded by ubiE. KEGG R04990.
- H(+) + S-adenosyl-L-homocysteine + Ubiquinone-8 <-> S-adenosyl-L-methionine + 5-hydroxy-6-methoxy-3-methyl-2-octaprenyl-1,4-benzoquinone in the intracellular. R05614 (EC 2.1.1.64), encoded by ubiG. KEGG R05614.
- H2O + NADP(+) + 5-hydroxy-6-methoxy-3-methyl-2-octaprenyl-1,4-benzoquinone <-> H(+) + dioxygen + NADPH + 2-Octaprenyl-3-methyl-6-methoxy-1,4-benzoquinone in the intracellular. 2-Octaprenyl-3-methyl-6-methoxy-1,4-benzoquinone ,NADPH2:oxygen oxidoreductase (EC 1.14.13.-), encoded by ubiF. KEGG R06146.
- H(+) + Phylloquinone + S-adenosyl-L-homocysteine <-> S-adenosyl-L-methionine + demethylphylloquinone in the intracellular. R06859 (EC 2.1.1.163), encoded by ubiE. KEGG R06859.
- 1,4-dihydroxy-2-naphthoate + Phytyl diphosphate <-> diphosphate(3-) + CO(2) + demethylphylloquinone in the intracellular. R06858 (EC 2.5.1.-), encoded by menA. KEGG R06858.
- H(+) + diphosphate(3-) + 4-Hydroxy-3-polyprenylbenzoate <-> 4-hydroxybenzoate + all-trans-Polyprenyl diphosphate in the intracellular. Polyisopentenylpyrolinate:4-hydroxybenzoate nonaprenyltransferase (EC 2.5.1.-, 2.5.1.39), encoded by ubiA. KEGG R05000.
- 4-hydroxybenzoate + pyruvate <-> chorismate(2-) in the intracellular. chorismate pyruvate-lyase (4-hydroxybenzoate-forming) (EC 4.1.3.40), encoded by ubiC or MetaCyc_GJ8L_3867_MONOMER. KEGG R01302.
- chorismate(2-) <-> isochorismate(2-) in the intracellular. chorismate hydroxymutase (EC 5.4.4.2, 5.4.99.6), encoded by menF or entC or ybtS or ybtS or MetaCyc_GJ8L_2561_MONOMER or MetaCyc_GJ8L_525_MONOMER. KEGG R01717.
- 4-hydroxybenzoate + all-trans-Octaprenyl diphosphate <-> diphosphate(3-) + 4-hydroxy-3-octaprenylbenzoate in the intracellular. all-trans-octaprenyl-diphosphate:4-hydroxybenzoate 3-octaprenyltransferase (EC 2.5.1.-, 2.5.1.39), encoded by ubiA or MetaCyc_GJ8L_3866_MONOMER. KEGG R05615.
- 2-oxoglutarate + L-tyrosine zwitterion <-> 3-(4-hydroxyphenyl)pyruvate + L-glutamate in the intracellular. L-tyrosine:2-oxoglutarate aminotransferase (EC 2.6.1.1, 2.6.1.5, 2.6.1.57, 2.6.1.9), encoded by aspC or hisC or tyrB. KEGG R00734.
- H2O + 1,4-dihydroxy-2-naphthoyl-CoA(4-) <-> H(+) + CoA + 1,4-dihydroxy-2-naphthoate in the intracellular. 1,4-dihydroxy-2-naphthoyl-CoA hydrolase (EC 3.1.2.28), encoded by MetaCyc_GJ8L_2400_MONOMER. KEGG R07262.